A KEGG organism pathway
Organism: Mycobacterium sp. djl-10 (Prokaryotes > Bacteria > Actinomycetota > Mycobacterium)
Genes are placed on KEGG's reference pathway by orthology. The organism may not use every step.
Only part of this genome's gene assignments is listed here.

[Reactions]
  UDP-glucose <=> UDP-alpha-D-galactose (R00291, EC 5.1.3.2). Catalysed by UDP-glucose 4-epimerase: BCA37_06485.
  N-Acetyl-D-glucosamine => N-Acetyl-D-glucosamine 6-phosphate. Protein N(pi)-phospho-L-histidine + N-Acetyl-D-glucosamine <=> Protein histidine + N-Acetyl-D-glucosamine 6-phosphate (R05199, EC 2.7.1.193). Catalysed by sugar PTS system EIIA component: BCA37_25310.
  N-Acetylmuramate => N-Acetylmuramic acid 6-phosphate. N-Acetylmuramate + Protein N(pi)-phospho-L-histidine <=> N-Acetylmuramic acid 6-phosphate + Protein histidine (R08559, EC 2.7.1.192). Catalysed by sugar PTS system EIIA component: BCA37_25310.
  D-Glucose 1-phosphate <=> ADP-glucose. ATP + D-Glucose 1-phosphate <=> Diphosphate + ADP-glucose (R00948, EC 2.7.7.27). Catalysed by glucose-1-phosphate adenylyltransferase: BCA37_24040.
  D-Fructose => D-Fructose 6-phosphate. ATP + D-Fructose <=> ADP + D-Fructose 6-phosphate (R00760, EC 2.7.1.4). Catalysed by fructokinase: BCA37_05230.
  D-Glucose => alpha-D-Glucose 6-phosphate. Protein N(pi)-phospho-L-histidine + D-Glucose <=> Protein histidine + alpha-D-Glucose 6-phosphate (R02738, EC 2.7.1.199). Catalysed by sugar PTS system EIIA component: BCA37_25310.

This pathway is Amino sugar and nucleotide sugar metabolism - Mycobacterium sp. djl-10.
KEGG pathway myj00520
Class: Metabolism > Glycan biosynthesis and metabolism

[Modules complete in this genome]
  UDP-Galf biosynthesis, UDP-Glc => UDP-Galf (M01004)
